One subsystem of bin6.mdl (vicru93/Community-scale-metabolic-modelling-in-AD), a genome-scale metabolic model of an organism or community that the file does not name: 7 reactions and 8 genes.
The model file names no subsystems; reactions are grouped by the subsystem or pathway that their identifiers have in BiGG, VMH, KEGG or MetaCyc, so a group may be only a fragment of its pathway.

reaction | equation | compartment | EC | gene rule | PMID
Undecaprenyl-diphosphate phosphohydrolase | H2O + Bactoprenyl diphosphate -> Phosphate + 2 H+ + Undecaprenylphosphate | cytosol | 3.6.1.27 | bin6_SPAdes_re-assembly_contigs.fa_assembly.RAST.CDS.1164 and bin6_SPAdes_re-assembly_contigs.fa_assembly.RAST.CDS.1164_mRNA | -
UDPMurAc(oyl-L-Ala-D-gamma-Glu-L-Lys-D-Ala-D-Ala):undecaprenyl-phosphate phospho-N-acetylmuramoyl-pentapeptide-transferase | Undecaprenylphosphate + UDPMurAc(oyl-L-Ala-D-gamma-Glu-L-Lys-D-Ala-D-Ala) <-> UMP + MurAc(oyl-L-Ala-D-gamma-Glu-L-Lys-D-Ala-D-Ala)-diphospho- undecaprenol | cytosol | 2.7.8.13 | bin6_SPAdes_re-assembly_contigs.fa_assembly.RAST.CDS.542 and bin6_SPAdes_re-assembly_contigs.fa_assembly.RAST.CDS.542_mRNA | -
UDP-N-acetylmuramoyl-L-alanyl-gamma-D-glutamyl-meso-2,6-diaminopimeloyl-D-alanyl-D-alanine:undecaprenyl-phosphate phospho-N-acetylmuramoyl-pentapeptide-transferase | Undecaprenylphosphate + UDP-N-acetylmuramoyl-L-alanyl-D-glutamyl-6-carboxy-L-lysyl-D-alanyl- D-alanine <-> UMP + Undecaprenyl-diphospho-N-acetylmuramoyl-L-alanyl-D-glutamyl-meso-2-6-diaminopimeloyl-D-alanyl-D-alanine | cytosol | 2.7.8.13 | bin6_SPAdes_re-assembly_contigs.fa_assembly.RAST.CDS.542 and bin6_SPAdes_re-assembly_contigs.fa_assembly.RAST.CDS.542_mRNA | -
UDP-N-acetyl-D-glucosamine:undecaprenyl-diphospho-N-acetylmuramoyl-L-alanyl-gamma-D-glutamyl-meso-2,6-diaminopimeloyl-D-alanyl-D-alanine 4-beta-N-acetylglucosaminlytransferase | UDP-N-acetylglucosamine + Undecaprenyl-diphospho-N-acetylmuramoyl-L-alanyl-D-glutamyl-meso-2-6-diaminopimeloyl-D-alanyl-D-alanine <-> UDP + Undecaprenyl-diphospho-N-acetylmuramoyl--N-acetylglucosamine-L-ala-D-glu-meso-2-6-diaminopimeloyl-D-ala-D-ala | cytosol | 2.4.1.227 | bin6_SPAdes_re-assembly_contigs.fa_assembly.RAST.CDS.578 and bin6_SPAdes_re-assembly_contigs.fa_assembly.RAST.CDS.578_mRNA | -
Undecaprenyl-diphospho-N-acetylmuramoyl-(N-acetylglucosamine)- | ATP + NH3 + Undecaprenyl-diphospho-N-acetylmuramoyl--N-acetylglucosamine-L-ala-D-glu-meso-2-6-diaminopimeloyl-D-ala-D-ala -> ADP + Phosphate + H+ + Undecaprenyl-diphospho-N-acetylmuramoyl-(N-acetylglucosamine)-L-alanyl-D-glutaminyl-meso-2,6-diaminopimeloyl-D-alanyl-D-alanine | cytosol | 6.3.1.2 | bin6_SPAdes_re-assembly_contigs.fa_assembly.RAST.CDS.1141_mRNA and bin6_SPAdes_re-assembly_contigs.fa_assembly.RAST.CDS.1141 | -
UDP-N-acetyl-D-glucosamine:N-acetyl-alpha-D-muramyl(oyl-L-Ala-gamma-D-Glu-L-Lys-D-Ala-D-Ala)-diphosphoundecaprenol 4-beta-N-acetylglucosaminlytransferase | UDP-N-acetylglucosamine + MurAc(oyl-L-Ala-D-gamma-Glu-L-Lys-D-Ala-D-Ala)-diphospho- undecaprenol <-> UDP + Undecaprenyl-diphospho-N-acetylmuramoyl-(N-acetylglucosamine)-L-alanyl-gamma-D-glutamyl-L-lysyl-D-alanyl-D-alanine | cytosol | 2.4.1.227 | bin6_SPAdes_re-assembly_contigs.fa_assembly.RAST.CDS.578 and bin6_SPAdes_re-assembly_contigs.fa_assembly.RAST.CDS.578_mRNA | -
Undecaprenyl-diphospho-N-acetylmuramoyl-(N-acetylglucosamine)-L-alanyl-gamma-D-glutamyl-L-lysyl-D-alanyl-D-alanine:ammonia ligase (ADP-forming) | ATP + NH3 + Undecaprenyl-diphospho-N-acetylmuramoyl-(N-acetylglucosamine)-L-alanyl-gamma-D-glutamyl-L-lysyl-D-alanyl-D-alanine -> ADP + Phosphate + H+ + Undecaprenyl-diphospho-N-acetylmuramoyl-(N-acetylglucosamine)-L-alanyl-D-isoglutaminyl-L-lysyl-D-alanyl-D-alanine | cytosol | 6.3.5.- | bin6_SPAdes_re-assembly_contigs.fa_assembly.RAST.CDS.1141_mRNA and bin6_SPAdes_re-assembly_contigs.fa_assembly.RAST.CDS.1141 | -

Subsystem: Peptidoglycan biosynthesis